# Ubiquinone and other terpenoid-quinone biosynthesis - Bifidobacterium bifidum BGN4
KEGG pathway bbf00130
Organism: Bifidobacterium bifidum BGN4 (Prokaryotes > Bacteria > Actinomycetota > Bifidobacterium)
The steps and any description are KEGG's general ones. This genome's genes are matched to them by orthology.
Class: Metabolism > Metabolism of cofactors and vitamins

[Reactions]
* 1,4-Dihydroxy-2-naphthoate + all-trans-Polyprenyl diphosphate => Demethylmenaquinol. all-trans-Polyprenyl diphosphate + 1,4-Dihydroxy-2-naphthoate <=> Demethylmenaquinol + Diphosphate + CO2 (R10757, EC 2.5.1.74). Catalysed by 1,4-dihydroxy-2-naphthoate polyprenyltransferase: menA (BBB_1472).
* Phylloquinone => Phylloquinol. Phylloquinone + NADH + H+ <=> Phylloquinol + NAD+ (R03816, EC 1.6.5.2). Catalysed by NAD(P)H dehydrogenase (quinone): nqo (BBB_1041).
* Menaquinone => Menaquinol. Menaquinone + H+ + NADH <=> Menaquinol + NAD+ (R02964, EC 1.6.5.2). Catalysed by NAD(P)H dehydrogenase (quinone): nqo.
